Glycine, serine and threonine metabolism in an organism or community that the file does not name
Subsystem of S61_minglc_871_04-11-2021 (andreas-wagner-uzh/community-assembly-2022), a genome-scale metabolic model of an organism or community that the file does not name. It holds 6 reactions.
The model file names no subsystems; reactions are grouped by the subsystem or pathway that their identifiers have in BiGG, VMH, KEGG or MetaCyc, so a group may be only a fragment of its pathway.

reaction | equation | compartment | EC | gene rule | PMID
L-serine ammonia-lyase | L-Serine ⇌ NH3 + Pyruvate | cytosol | - | - | -
D-serine ammonia-lyase | ser-D ⇌ NH3 + Pyruvate | cytosol | - | - | -
Succinyl-CoA:glycine C-succinyl-transferase(decarboxylating) | Glycine + Succinyl-CoA → CoA + CO2 + 5aop | cytosol | - | - | -
Aminoacetic acid:oxygen oxidoreductase (deaminating) | H2O + O2 + Glycine → NH3 + H2O2 + glx | cytosol | - | - | -
L-Serine hydro-lyase (adding homocysteine) | L-Serine + H2S → H2O + L-Cysteine | cytosol | - | - | -
L-2,4-diaminobutyrate:2-oxoglutarate 4-aminotransferase | L-Glutamate + aspsa → 2-Oxoglutarate + L-2,4-Diaminobutyrate | cytosol | - | - | -